glycolysis V (Pyrococcus) in an organism or community that the file does not name
Subsystem of Mada106 (Talon-Jost/SynCom), a genome-scale metabolic model of an organism or community that the file does not name. It holds 20 reactions and 5 genes.

1. 2-phospho-D-glycerate hydro-lyase (phosphoenolpyruvate-forming) (rxn00459_c0), EC 4.2.1.11
   2-Phospho-D-glycerate ⇌ H2O + Phosphoenolpyruvate  (cytosol)
   Genes: gnl_DSMZ_unitig_0_quiver_consensus_2516862_2515591

2. ATP:pyruvate 2-O-phosphotransferase (rxn00148_c0), EC 2.7.1.40
   H+ + ADP + Phosphoenolpyruvate → Pyruvate + ATP  (cytosol)
   Genes: gnl_DSMZ_unitig_0_quiver_consensus_1746098_1744692

3. GTP:pyruvate 2-O-phosphotransferase (rxn00304_c0), EC 2.7.1.40
   H+ + Phosphoenolpyruvate + GDP → Pyruvate + GTP  (cytosol)
   Genes: gnl_DSMZ_unitig_0_quiver_consensus_1746098_1744692

4. CTP:pyruvate 2-O-phosphotransferase (rxn00411_c0), EC 2.7.1.40
   H+ + Phosphoenolpyruvate + CDP → Pyruvate + CTP  (cytosol)
   Genes: gnl_DSMZ_unitig_0_quiver_consensus_1746098_1744692

5. UTP:pyruvate 2-O-phosphotransferase (rxn00460_c0), EC 2.7.1.40
   H+ + UDP + Phosphoenolpyruvate → Pyruvate + UTP  (cytosol)
   Genes: gnl_DSMZ_unitig_0_quiver_consensus_1746098_1744692

6. ITP:pyruvate 2-O-phosphotransferase (rxn00517_c0), EC 2.7.1.40
   H+ + Phosphoenolpyruvate + IDP → Pyruvate + ITP  (cytosol)
   Genes: gnl_DSMZ_unitig_0_quiver_consensus_1746098_1744692

7. dATP:pyruvate 2-O-phosphotransferase (rxn00840_c0), EC 2.7.1.40
   H+ + Phosphoenolpyruvate + dADP → Pyruvate + dATP  (cytosol)
   Genes: gnl_DSMZ_unitig_0_quiver_consensus_1746098_1744692

8. dGTP:pyruvate 2-O-phosphotransferase (rxn01354_c0), EC 2.7.1.40
   H+ + Phosphoenolpyruvate + dGDP → Pyruvate + dGTP  (cytosol)
   Genes: gnl_DSMZ_unitig_0_quiver_consensus_1746098_1744692

9. NTP:pyruvate O2-phosphotransferase (rxn01667_c0), EC 2.7.1.40
   H+ + Phosphoenolpyruvate + NDP → Pyruvate + NTP  (cytosol)
   Genes: gnl_DSMZ_unitig_0_quiver_consensus_1746098_1744692

10. D-glucose-6-phosphate aldose-ketose-isomerase (rxn00558_c0), EC 5.3.1.9
   D-glucose-6-phosphate ⇌ D-fructose-6-phosphate  (cytosol)

11. beta-D-Glucose 6-phosphate ketol-isomerase (rxn02380_c0), EC 5.3.1.9
   beta-D-Glucose 6-phosphate ⇌ D-fructose-6-phosphate  (cytosol)

12. D-fructose-1,6-bisphosphate D-glyceraldehyde-3-phosphate-lyase (glycerone-phosphate-forming) (rxn00786_c0), EC 4.1.2.13, 4.1.2.7
   D-fructose-1,6-bisphosphate ⇌ Glycerone-phosphate + Glyceraldehyde3-phosphate  (cytosol)
   Genes: gnl_DSMZ_unitig_0_quiver_consensus_197993_198970

13. D-glyceraldehyde-3-phosphate aldose-ketose-isomerase (rxn00747_c0), EC 5.3.1.1
   Glyceraldehyde3-phosphate ⇌ Glycerone-phosphate  (cytosol)
   Genes: gnl_DSMZ_unitig_0_quiver_consensus_1682706_1681930

14. Sedoheptulose 1,7-bisphosphate D-glyceraldehyde-3-phosphate-lyase (rxn01334_c0), EC 4.1.2.13, 4.1.2.7
   Sedoheptulose 1,7-bisphosphate ⇌ Glycerone-phosphate + D-Erythrose4-phosphate  (cytosol)
   Genes: gnl_DSMZ_unitig_0_quiver_consensus_197993_198970

15. D-Fructose 1-phosphate D-glyceraldehyde-3-phosphate-lyase (rxn01870_c0), EC 4.1.2.13, 4.1.2.7
   D-fructose-1-phosphate ⇌ Glycerone-phosphate + D-Glyceraldehyde  (cytosol)
   Genes: gnl_DSMZ_unitig_0_quiver_consensus_197993_198970

16. beta-D-fructose-1,6-bisphosphate D-glyceraldehyde-3-phosphate-lyase (glycerone-phosphate-forming) (rxn15116_c0), EC 4.1.2.13, 4.1.2.7
   1,6-di-O-phosphonato-beta-D-fructofuranose ⇌ Glycerone-phosphate + Glyceraldehyde3-phosphate  (cytosol)
   Genes: gnl_DSMZ_unitig_0_quiver_consensus_197993_198970

17. 2-Phospho-D-glycerate 2,3-phosphomutase (rxn01106_c0), EC 5.4.2.11, 3.1.3.13
   2-Phospho-D-glycerate ⇌ 3-Phosphoglycerate  (cytosol)
   Genes: gnl_DSMZ_unitig_0_quiver_consensus_281732_282454

18. alpha-D-Glucose 6-phosphate ketol-isomerase (rxn01977_c0), EC 5.3.1.9
   D-glucose-6-phosphate ⇌ beta-D-Glucose 6-phosphate  (cytosol)

19. 3-Phospho-D-erythronate hydro-lyase (rxn02936_c0), EC 4.2.1.11
   3-Phospho-D-erythronate ⇌ H2O + Phosphoenol-4-deoxy-3-tetrulosonate  (cytosol)
   Genes: gnl_DSMZ_unitig_0_quiver_consensus_2516862_2515591

20. alpha-D-Glucose 6-phosphate ketol-isomerase (rxn15364_c0), EC 5.3.1.9
   6-O-phosphonato-alpha-D-glucopyranose ⇌ 6-O-phosphonato-beta-D-fructofuranose  (cytosol)